A KEGG organism pathway
Organism: Sphingomonas sp. FARSPH (Prokaryotes > Bacteria > Alphaproteobacteria > Sphingomonas)
Genes are placed on KEGG's reference pathway by orthology. The organism may not use every step.

[Reaction sequence 1]
1. Sulfate => Adenylyl sulfate. ATP + Sulfate <=> Diphosphate + Adenylyl sulfate (R00529, EC 2.7.7.4). Catalysed by bifunctional enzyme CysN/CysC: DM480_13875; sulfate adenylyltransferase subunit 2: DM480_13880.
2. Adenylyl sulfate => 3'-Phosphoadenylyl sulfate. ATP + Adenylyl sulfate <=> ADP + 3'-Phosphoadenylyl sulfate (R00509, EC 2.7.1.25). Catalysed by bifunctional enzyme CysN/CysC: DM480_13875.
3. 3'-Phosphoadenylyl sulfate => Sulfite. Thioredoxin + 3'-Phosphoadenylyl sulfate <=> Thioredoxin disulfide + Sulfite + Adenosine 3',5'-bisphosphate (R02021, EC 1.8.4.8). Catalysed by phosphoadenosine phosphosulfate reductase: DM480_13185.
4. Sulfite => Hydrogen sulfide. Hydrogen sulfide + 3 NADP+ + 3 H2O <=> Sulfite + 3 NADPH + 3 H+ (R00858, EC 1.8.1.2). Catalysed by sulfite reductase (NADPH) hemoprotein beta-component: DM480_13195.

[Further reactions]
Hydrogen sulfide => L-Cysteine. O-Acetyl-L-serine + Hydrogen sulfide <=> L-Cysteine + Acetate (R00897, EC 2.5.1.47). Catalysed by cysteine synthase: DM480_00290, DM480_04640, DM480_11405, cysK (DM480_13975).

Name of this pathway: Sulfur cycle - Sphingomonas sp. FARSPH
KEGG pathway sphf01320
Class: Pathway map

[Modules complete in this genome]
Cysteine biosynthesis, serine => cysteine (M00021)
